MetaCyc:uracil degradation I (reductive) in Arabidopsis thaliana
Subsystem of Model Exported from COBRA Toolbox (emilpaulitz/PCM), a genome-scale metabolic model of Arabidopsis thaliana. It holds 3 reactions and 1 gene.

1. 5,6-Dihydrouracil:NADP+ oxidoreductase, EC 1.3.1.2
   NADP+ + 5,6-Dihydrouracil <-> NADPH + H+, proton + Uracil  (chloroplast)
   Genes: PYD1
   Rhea 18093, 18094; KEGG R00978; MetaNetX MNXR198955

2. 3-ureidopropanoate amidohydrolase, EC 3.5.1.6
   H2O, water + H+, proton + 3-Ureidopropionate -> CO2, carbon dioxide + Ammonia + beta-Alanine  (chloroplast)
   Genes: unknown gene
   Rhea 11184, 11185; KEGG R00905; MetaNetX MNXR96347
   Note: Evidence and GPR from Uniprot or BRENDA

3. 5,6-dihydrouracil amidohydrolase, EC 3.5.2.2
   H2O, water + 5,6-Dihydrouracil <-> 3-Ureidopropionate  (chloroplast)
   Genes: unknown gene
   Rhea 16121, 16122; KEGG R02269; MetaNetX MNXR97432
   Note: Evidence and GPR from Uniprot or BRENDA